Coenzyme F420 Biosynthesis in an organism or community that the file does not name
Subsystem of 2015_09_22 (marichards/methanococcus), a genome-scale metabolic model of an organism or community that the file does not name. It holds 9 reactions and 7 genes.

1. 7,8-didemethyl-8-hydroxy-5-deazariboflavin synthetase (rxn10499[c0])
   H2O + 2 NADP + 4--1-D-Ribitylamino-5-aminouracil + p-hydroxyphenylpyruvate <=> 2 H+ + 2 NADPH + NH3 + Oxalate + 7,8-didemethyl-8-hydroxy-5-deazariboflavin  (cytosol)
   Genes: mmp0876 and mmp0056

2. LPPG:Fo 2-phospho-L-lactate transferase (rxn10566[c0])
   7,8-didemethyl-8-hydroxy-5-deazariboflavin + lactyl-(2)-diphospho-(5')-guanosine <=> GMP + Coenzyme_F420-0[c0]  (cytosol)
   Genes: mmp0404

3. gamma-F420-0:gamma-L-glutamate ligase (rxn10525[c0])
   GTP + L-Glutamate + Coenzyme_F420-0[c0] <=> H+ + Phosphate + GDP + Coenzyme_F420-1[c0]  (cytosol)
   Genes: mmp0937

4. gamma-F420-1:gamma-L-glutamate ligase (rxn10526[c0])
   GTP + L-Glutamate + Coenzyme_F420-1[c0] <=> H+ + Phosphate + Coenzyme F420 + GDP  (cytosol)
   Genes: mmp0937

5. gamma-F420-2:gamma-L-glutamate ligase (rxn10527[c0])
   GTP + L-Glutamate + Coenzyme F420 <=> H+ + Phosphate + GDP + Coenzyme_F420-3[c0]  (cytosol)
   Genes: mmp0170

6. (S)-lactaldehyde:NAD+ oxidoreductase (rxn01053[c0]), EC 1.2.1.21, 1.2.1.22
   H2O + NAD + L-Lactaldehyde <=> 2 H+ + NADH + L-Lactate  (cytosol)
   Genes: mmp1487

7. 2-phospho-L-lactate synthase (rxn10420[c0])
   GTP + L-Lactate <=> H+ + GDP + 2-phospho-L-lactate  (cytosol)

8. LPPG synthetase (rxn10567[c0])
   H+ + GTP + 2-phospho-L-lactate <=> PPi + lactyl-(2)-diphospho-(5')-guanosine  (cytosol)
   Genes: mmp0117

9. Hydroxypyruvaldehyde phosphate reductase (HPAr)
   NADH + Hydroxypyruvaldehyde phosphate <=> NAD + Glyceraldehyde3-phosphate  (cytosol)